Arachidonic acid metabolism - Pseudoalteromonas translucida TAC125
KEGG pathway pha00590
Organism: Pseudoalteromonas translucida TAC125 (Prokaryotes > Bacteria > other Gammaproteobacteria > Pseudoalteromonas)
Genes are placed on KEGG's reference pathway by orthology. The organism may not use every step.
Class: Metabolism > Lipid metabolism

Reactions:
Phosphatidylcholine <=> Arachidonate. Phosphatidylcholine + H2O <=> 1-Acyl-sn-glycero-3-phosphocholine + Arachidonate (R01317, EC 3.1.1.4). Catalysed by phospholipase A1/A2: pldA (PSHAa0175).
Leukotriene A4 => Leukotriene B4. Leukotriene A4 + H2O <=> Leukotriene B4 (R03057, EC 3.3.2.6). Catalysed by leukotriene-A4 hydrolase: putative cold-active aminopeptidase (PSHAa2915).
